# Propanoate metabolism - Rickettsia rickettsii Morgan
KEGG pathway rrm00640
Organism: Rickettsia rickettsii Morgan (Prokaryotes > Bacteria > Alphaproteobacteria > Rickettsia)
The steps and any description are KEGG's general ones. This genome's genes are matched to them by orthology.
Class: Metabolism > Carbohydrate metabolism

## Reactions
  Propanoyl-CoA => (S)-Methylmalonyl-CoA. ATP + Propanoyl-CoA + HCO3- <=> ADP + Orthophosphate + (S)-Methylmalonyl-CoA (R01859, EC 6.4.1.3). Catalysed by propionyl-CoA carboxylase alpha subunit: RRM_04950; propionyl-CoA carboxylase beta subunit: RRM_04955.
  (Z)-But-2-ene-1,2,3-tricarboxylate <=> (2S,3R)-3-Hydroxybutane-1,2,3-tricarboxylate. (2S,3R)-3-Hydroxybutane-1,2,3-tricarboxylate <=> (Z)-But-2-ene-1,2,3-tricarboxylate + H2O (R04425, EC 4.2.1.99). Catalysed by aconitate hydratase A / 2-methylisocitrate dehydratase: RRM_06305.
  Enzyme N6-(dihydrolipoyl)lysine => Enzyme N6-(lipoyl)lysine. Enzyme N6-(dihydrolipoyl)lysine + NAD+ <=> Enzyme N6-(lipoyl)lysine + NADH + H+ (R07618, EC 1.8.1.4). Catalysed by dihydrolipoyl dehydrogenase: RRM_04105, RRM_06335.
  Succinate <=> Succinyl-CoA. ATP + Succinate + CoA <=> ADP + Orthophosphate + Succinyl-CoA (R00405, EC 6.2.1.5). Catalysed by succinyl-CoA synthetase alpha subunit: RRM_03215; succinyl-CoA synthetase beta subunit: sucC (RRM_03220).
